KBase model GCF_000192745.1: Pantothenate and CoA biosynthesis
Organism: Polymorphum gilvum SL003B-26A1
11 reactions and 10 genes.
The model file names no subsystems; reactions are grouped by the subsystem or pathway that their identifiers have in BiGG, VMH, KEGG or MetaCyc, so a group may be only a fragment of its pathway.

1. CoA:apo-[acyl-carrier-protein] pantetheinephosphotransferase (rxn06023_c0), EC 2.7.8.-, 2.7.8.7
   CoA + apo-ACP <=> Adenosine 3-5-bisphosphate + ACP  (cytosol)
   Genes: SL003B_RS09595
   KEGG R01625

2. ATP:pantothenate 4'-phosphotransferase (rxn12510_c0), EC 2.7.1.33
   ATP + PAN <=> ADP + H+ + 4-phosphopantothenate  (cytosol)
   Genes: SL003B_RS00085
   KEGG R03018

3. (R)-4'-Phosphopantothenate:L-cysteine ligase (rxn09177_c0), EC 6.3.2.5
   CTP + L-Cysteine + 4-phosphopantothenate => PPi + CMP + 2 H+ + (R)-4'-Phosphopantothenoyl-L-cysteine  (cytosol)
   Genes: SL003B_RS00210
   KEGG R04231

4. N-[(R)-4'-Phosphopantothenoyl]-L-cysteine carboxy-lyase (rxn02341_c0), EC 4.1.1.36
   H+ + (R)-4'-Phosphopantothenoyl-L-cysteine => CO2 + Phosphopantetheine  (cytosol)
   Genes: SL003B_RS00210
   KEGG R03269

5. ATP:pantetheine-4'-phosphate adenylyltransferase (rxn02175_c0), EC 2.7.7.3
   ATP + Phosphopantetheine <=> PPi + Dephospho-CoA  (cytosol)
   Genes: SL003B_RS11230
   KEGG R03035

6. ATP:dephospho-CoA 3'-phosphotransferase (rxn00100_c0), EC 2.7.1.24
   ATP + Dephospho-CoA => ADP + CoA + H+  (cytosol)
   Genes: SL003B_RS00350
   KEGG R00130

7. (R)-4'-Phosphopantothenate:L-cysteine ligase (rxn12512_c0), EC 6.3.2.5, 6.3.2.51
   ATP + L-Cysteine + 4-phosphopantothenate => PPi + AMP + 2 H+ + (R)-4'-Phosphopantothenoyl-L-cysteine  (cytosol)
   Genes: SL003B_RS00210
   KEGG R04230

8. (R)-Pantoate:NADP+ 2-oxidoreductase (rxn01790_c0), EC 1.1.1.169
   NADP + Pantoate <=> NADPH + H+ + 2-Dehydropantoate  (cytosol)
   Genes: SL003B_RS07070
   KEGG R02472

9. 5,10-Methylenetetrahydrofolate:3-methyl-2-oxobutanoate hydroxymethyltransferase (rxn00912_c0), EC 2.1.2.11
   H2O + 3-Methyl-2-oxobutanoate + 5-10-Methylenetetrahydrofolate <=> Tetrahydrofolate + 2-Dehydropantoate  (cytosol)
   Genes: SL003B_RS21135
   KEGG R01226

10. 2,3-Dihydroxy-3-methylbutanoate:NADP+ oxidoreductase (isomerizing) (rxn02186_c0), EC 1.1.1.86
   NADPH + H+ + ALCTT <=> NADP + 2,3-Dihydroxy-isovalerate  (cytosol)
   Genes: SL003B_RS07070
   KEGG R03051

11. 2,3-Dihydroxy-3-methylbutanoate hydro-lyase (rxn00898_c0), EC 4.2.1.9
   2,3-Dihydroxy-isovalerate => H2O + 3-Methyl-2-oxobutanoate  (cytosol)
   Genes: SL003B_RS15975 and SL003B_RS13455 and SL003B_RS03900
   KEGG R01209

Genes: SL003B_RS00210, SL003B_RS15975, SL003B_RS13455, SL003B_RS03900, SL003B_RS00350, SL003B_RS11230, SL003B_RS09595, SL003B_RS00085, SL003B_RS07070, SL003B_RS21135